Fatty acid metabolism - Chryseobacterium sp. PCH239
KEGG pathway chrh01212
Organism: Chryseobacterium sp. PCH239 (Prokaryotes > Bacteria > Bacteroidota > Chryseobacterium)
Derived from the reference map by orthology, which does not show that the pathway is active here.
Class: Pathway map

## Fatty acid biosynthesis, elongation (module M00083, complete in this genome)
1. Acetyl-[acyl-carrier protein] + Malonyl-[acyl-carrier protein] => Acetoacetyl-[acp]. Acetyl-[acyl-carrier protein] + Malonyl-[acyl-carrier protein] <=> Acetoacetyl-[acp] + CO2 + Acyl-carrier protein (R04355, EC 2.3.1.179, 2.3.1.41). Catalysed by 3-oxoacyl-[acyl-carrier-protein] synthase I: KBP46_16820; 3-oxoacyl-[acyl-carrier-protein] synthase II: fabF (KBP46_13810), KBP46_16895, fabF (KBP46_17875).
2. Acetoacetyl-[acp] => (3R)-3-Hydroxybutanoyl-[acyl-carrier protein]. (3R)-3-Hydroxybutanoyl-[acyl-carrier protein] + NADP+ <=> Acetoacetyl-[acp] + NADPH + H+ (R04533, EC 1.1.1.100). Catalysed by 3-oxoacyl-[acyl-carrier protein] reductase: KBP46_05920, fabG (KBP46_15050), fabG (KBP46_16815), KBP46_23255, KBP46_23260.
3. (3R)-3-Hydroxybutanoyl-[acyl-carrier protein] => But-2-enoyl-[acyl-carrier protein]. (3R)-3-Hydroxybutanoyl-[acyl-carrier protein] <=> But-2-enoyl-[acyl-carrier protein] + H2O (R04428, EC 4.2.1.59). Catalysed by 3-hydroxyacyl-[acyl-carrier-protein] dehydratase: KBP46_16865; UDP-3-O-[3-hydroxymyristoyl] N-acetylglucosamine deacetylase / 3-hydroxyacyl-[acyl-carrier-protein] dehydratase: KBP46_20160.
4. But-2-enoyl-[acyl-carrier protein] => Butyryl-[acp]. Butyryl-[acp] + NAD+ <=> But-2-enoyl-[acyl-carrier protein] + NADH + H+ (R04429, EC 1.3.1.9). Catalysed by enoyl-[acyl-carrier protein] reductase I: KBP46_05130; enoyl-[acyl-carrier protein] reductase II: KBP46_08355. Alternatively: Butyryl-[acp] + NADP+ <=> But-2-enoyl-[acyl-carrier protein] + NADPH + H+ (R04430, EC 1.3.1.10). Catalysed by enoyl-[acyl-carrier protein] reductase I: KBP46_05130.
5. Butyryl-[acp] + Malonyl-[acyl-carrier protein] => 3-Oxohexanoyl-[acp]. Butyryl-[acp] + Malonyl-[acyl-carrier protein] <=> 3-Oxohexanoyl-[acp] + CO2 + Acyl-carrier protein (R04952, EC 2.3.1.179, 2.3.1.41). Catalysed by 3-oxoacyl-[acyl-carrier-protein] synthase I: KBP46_16820; 3-oxoacyl-[acyl-carrier-protein] synthase II: fabF, KBP46_16895.
6. 3-Oxohexanoyl-[acp] => (3R)-3-Hydroxyhexanoyl-[acyl-carrier protein]. (3R)-3-Hydroxyhexanoyl-[acyl-carrier protein] + NADP+ <=> 3-Oxohexanoyl-[acp] + NADPH + H+ (R04953, EC 1.1.1.100). Catalysed by 3-oxoacyl-[acyl-carrier protein] reductase: KBP46_05920, fabG, KBP46_23255, KBP46_23260.
7. (3R)-3-Hydroxyhexanoyl-[acyl-carrier protein] => trans-Hex-2-enoyl-[acp]. (3R)-3-Hydroxyhexanoyl-[acyl-carrier protein] <=> trans-Hex-2-enoyl-[acp] + H2O (R04954, EC 4.2.1.59). Catalysed by 3-hydroxyacyl-[acyl-carrier-protein] dehydratase: KBP46_16865; UDP-3-O-[3-hydroxymyristoyl] N-acetylglucosamine deacetylase / 3-hydroxyacyl-[acyl-carrier-protein] dehydratase: KBP46_20160.
8. trans-Hex-2-enoyl-[acp] => Hexanoyl-[acp]. Hexanoyl-[acp] + NAD+ <=> trans-Hex-2-enoyl-[acp] + NADH + H+ (R04955, EC 1.3.1.9). Catalysed by enoyl-[acyl-carrier protein] reductase I: KBP46_05130; enoyl-[acyl-carrier protein] reductase II: KBP46_08355. Alternatively: Hexanoyl-[acp] + NADP+ <=> trans-Hex-2-enoyl-[acp] + NADPH + H+ (R04956, EC 1.3.1.10). Catalysed by enoyl-[acyl-carrier protein] reductase I: KBP46_05130.
9. Hexanoyl-[acp] + Malonyl-[acyl-carrier protein] => 3-Oxooctanoyl-[acp]. Hexanoyl-[acp] + Malonyl-[acyl-carrier protein] <=> 3-Oxooctanoyl-[acp] + CO2 + Acyl-carrier protein (R04957, EC 2.3.1.179, 2.3.1.41). Catalysed by 3-oxoacyl-[acyl-carrier-protein] synthase I: KBP46_16820; 3-oxoacyl-[acyl-carrier-protein] synthase II: fabF, KBP46_16895.
10. 3-Oxooctanoyl-[acp] => (3R)-3-Hydroxyoctanoyl-[acyl-carrier protein]. (3R)-3-Hydroxyoctanoyl-[acyl-carrier protein] + NADP+ <=> 3-Oxooctanoyl-[acp] + NADPH + H+ (R04536, EC 1.1.1.100). Catalysed by 3-oxoacyl-[acyl-carrier protein] reductase: KBP46_05920, fabG, KBP46_23255, KBP46_23260.
11. (3R)-3-Hydroxyoctanoyl-[acyl-carrier protein] => trans-Oct-2-enoyl-[acp]. (3R)-3-Hydroxyoctanoyl-[acyl-carrier protein] <=> trans-Oct-2-enoyl-[acp] + H2O (R04537, EC 4.2.1.59). Catalysed by 3-hydroxyacyl-[acyl-carrier-protein] dehydratase: KBP46_16865; UDP-3-O-[3-hydroxymyristoyl] N-acetylglucosamine deacetylase / 3-hydroxyacyl-[acyl-carrier-protein] dehydratase: KBP46_20160.
12. trans-Oct-2-enoyl-[acp] => Octanoyl-[acp]. Octanoyl-[acp] + NAD+ <=> trans-Oct-2-enoyl-[acp] + NADH + H+ (R04958, EC 1.3.1.9). Catalysed by enoyl-[acyl-carrier protein] reductase I: KBP46_05130; enoyl-[acyl-carrier protein] reductase II: KBP46_08355. Alternatively: Octanoyl-[acp] + NADP+ <=> trans-Oct-2-enoyl-[acp] + NADPH + H+ (R04959, EC 1.3.1.10). Catalysed by enoyl-[acyl-carrier protein] reductase I: KBP46_05130.
13. Octanoyl-[acp] + Malonyl-[acyl-carrier protein] => 3-Oxodecanoyl-[acp]. Octanoyl-[acp] + Malonyl-[acyl-carrier protein] <=> 3-Oxodecanoyl-[acp] + CO2 + Acyl-carrier protein (R04960, EC 2.3.1.179, 2.3.1.41). Catalysed by 3-oxoacyl-[acyl-carrier-protein] synthase I: KBP46_16820; 3-oxoacyl-[acyl-carrier-protein] synthase II: fabF, KBP46_16895.
14. 3-Oxodecanoyl-[acp] => (3R)-3-Hydroxydecanoyl-[acyl-carrier protein]. (3R)-3-Hydroxydecanoyl-[acyl-carrier protein] + NADP+ <=> 3-Oxodecanoyl-[acp] + NADPH (R04534, EC 1.1.1.100). Catalysed by 3-oxoacyl-[acyl-carrier protein] reductase: KBP46_05920, fabG, KBP46_23255, KBP46_23260.
15. (3R)-3-Hydroxydecanoyl-[acyl-carrier protein] => trans-Dec-2-enoyl-[acp]. (3R)-3-Hydroxydecanoyl-[acyl-carrier protein] <=> trans-Dec-2-enoyl-[acp] + H2O (R04535, EC 4.2.1.59). Catalysed by 3-hydroxyacyl-[acyl-carrier-protein] dehydratase: KBP46_16865; UDP-3-O-[3-hydroxymyristoyl] N-acetylglucosamine deacetylase / 3-hydroxyacyl-[acyl-carrier-protein] dehydratase: KBP46_20160.
16. trans-Dec-2-enoyl-[acp] => Decanoyl-[acp]. Decanoyl-[acp] + NAD+ <=> trans-Dec-2-enoyl-[acp] + NADH + H+ (R04961, EC 1.3.1.9). Catalysed by enoyl-[acyl-carrier protein] reductase I: KBP46_05130; enoyl-[acyl-carrier protein] reductase II: KBP46_08355. Alternatively: Decanoyl-[acp] + NADP+ <=> trans-Dec-2-enoyl-[acp] + NADPH + H+ (R04962, EC 1.3.1.10). Catalysed by enoyl-[acyl-carrier protein] reductase I: KBP46_05130.
17. Decanoyl-[acp] + Malonyl-[acyl-carrier protein] => 3-Oxododecanoyl-[acp]. Decanoyl-[acp] + Malonyl-[acyl-carrier protein] <=> 3-Oxododecanoyl-[acp] + CO2 + Acyl-carrier protein (R04963, EC 2.3.1.179, 2.3.1.41). Catalysed by 3-oxoacyl-[acyl-carrier-protein] synthase I: KBP46_16820; 3-oxoacyl-[acyl-carrier-protein] synthase II: fabF, KBP46_16895.
18. 3-Oxododecanoyl-[acp] => (3R)-3-Hydroxydodecanoyl-[acyl-carrier protein]. (3R)-3-Hydroxydodecanoyl-[acyl-carrier protein] + NADP+ <=> 3-Oxododecanoyl-[acp] + NADPH + H+ (R04964, EC 1.1.1.100). Catalysed by 3-oxoacyl-[acyl-carrier protein] reductase: KBP46_05920, fabG, KBP46_23255, KBP46_23260.
19. (3R)-3-Hydroxydodecanoyl-[acyl-carrier protein] => trans-Dodec-2-enoyl-[acp]. (3R)-3-Hydroxydodecanoyl-[acyl-carrier protein] <=> trans-Dodec-2-enoyl-[acp] + H2O (R04965, EC 4.2.1.59). Catalysed by 3-hydroxyacyl-[acyl-carrier-protein] dehydratase: KBP46_16865; UDP-3-O-[3-hydroxymyristoyl] N-acetylglucosamine deacetylase / 3-hydroxyacyl-[acyl-carrier-protein] dehydratase: KBP46_20160.
20. trans-Dodec-2-enoyl-[acp] => Dodecanoyl-[acyl-carrier protein]. Dodecanoyl-[acyl-carrier protein] + NAD+ <=> trans-Dodec-2-enoyl-[acp] + NADH + H+ (R04724, EC 1.3.1.9). Catalysed by enoyl-[acyl-carrier protein] reductase I: KBP46_05130; enoyl-[acyl-carrier protein] reductase II: KBP46_08355. Alternatively: Dodecanoyl-[acyl-carrier protein] + NADP+ <=> trans-Dodec-2-enoyl-[acp] + NADPH + H+ (R04725, EC 1.3.1.10). Catalysed by enoyl-[acyl-carrier protein] reductase I: KBP46_05130.
21. Dodecanoyl-[acyl-carrier protein] + Malonyl-[acyl-carrier protein] => 3-Oxotetradecanoyl-[acp]. Dodecanoyl-[acyl-carrier protein] + Malonyl-[acyl-carrier protein] <=> 3-Oxotetradecanoyl-[acp] + CO2 + Acyl-carrier protein (R04726, EC 2.3.1.179, 2.3.1.41). Catalysed by 3-oxoacyl-[acyl-carrier-protein] synthase I: KBP46_16820; 3-oxoacyl-[acyl-carrier-protein] synthase II: fabF, KBP46_16895.
22. 3-Oxotetradecanoyl-[acp] => (3R)-3-Hydroxytetradecanoyl-[acyl-carrier protein]. (3R)-3-Hydroxytetradecanoyl-[acyl-carrier protein] + NADP+ <=> 3-Oxotetradecanoyl-[acp] + NADPH + H+ (R04566, EC 1.1.1.100). Catalysed by 3-oxoacyl-[acyl-carrier protein] reductase: KBP46_05920, fabG, KBP46_23255, KBP46_23260.
23. (3R)-3-Hydroxytetradecanoyl-[acyl-carrier protein] => trans-Tetradec-2-enoyl-[acp]. (3R)-3-Hydroxytetradecanoyl-[acyl-carrier protein] <=> trans-Tetradec-2-enoyl-[acp] + H2O (R04568, EC 4.2.1.59). Catalysed by 3-hydroxyacyl-[acyl-carrier-protein] dehydratase: KBP46_16865; UDP-3-O-[3-hydroxymyristoyl] N-acetylglucosamine deacetylase / 3-hydroxyacyl-[acyl-carrier-protein] dehydratase: KBP46_20160.
24. trans-Tetradec-2-enoyl-[acp] => Tetradecanoyl-[acp]. Tetradecanoyl-[acp] + NAD+ <=> trans-Tetradec-2-enoyl-[acp] + NADH + H+ (R04966, EC 1.3.1.9). Catalysed by enoyl-[acyl-carrier protein] reductase I: KBP46_05130; enoyl-[acyl-carrier protein] reductase II: KBP46_08355. Alternatively: Tetradecanoyl-[acp] + NADP+ <=> trans-Tetradec-2-enoyl-[acp] + NADPH + H+ (R04967, EC 1.3.1.10). Catalysed by enoyl-[acyl-carrier protein] reductase I: KBP46_05130.
25. Tetradecanoyl-[acp] + Malonyl-[acyl-carrier protein] => 3-Oxohexadecanoyl-[acp]. Tetradecanoyl-[acp] + Malonyl-[acyl-carrier protein] <=> 3-Oxohexadecanoyl-[acp] + CO2 + Acyl-carrier protein (R04968, EC 2.3.1.179, 2.3.1.41). Catalysed by 3-oxoacyl-[acyl-carrier-protein] synthase I: KBP46_16820; 3-oxoacyl-[acyl-carrier-protein] synthase II: fabF, KBP46_16895.
26. 3-Oxohexadecanoyl-[acp] => (3R)-3-Hydroxypalmitoyl-[acyl-carrier protein]. (3R)-3-Hydroxypalmitoyl-[acyl-carrier protein] + NADP+ <=> 3-Oxohexadecanoyl-[acp] + NADPH + H+ (R04543, EC 1.1.1.100). Catalysed by 3-oxoacyl-[acyl-carrier protein] reductase: KBP46_05920, fabG, KBP46_23255, KBP46_23260.
27. (3R)-3-Hydroxypalmitoyl-[acyl-carrier protein] => trans-Hexadec-2-enoyl-[acp]. (3R)-3-Hydroxypalmitoyl-[acyl-carrier protein] <=> trans-Hexadec-2-enoyl-[acp] + H2O (R04544, EC 4.2.1.59). Catalysed by 3-hydroxyacyl-[acyl-carrier-protein] dehydratase: KBP46_16865; UDP-3-O-[3-hydroxymyristoyl] N-acetylglucosamine deacetylase / 3-hydroxyacyl-[acyl-carrier-protein] dehydratase: KBP46_20160.
28. trans-Hexadec-2-enoyl-[acp] => Hexadecanoyl-[acp]. Hexadecanoyl-[acp] + NAD+ <=> trans-Hexadec-2-enoyl-[acp] + NADH + H+ (R04969, EC 1.3.1.9). Catalysed by enoyl-[acyl-carrier protein] reductase I: KBP46_05130; enoyl-[acyl-carrier protein] reductase II: KBP46_08355. Alternatively: Hexadecanoyl-[acp] + NADP+ <=> trans-Hexadec-2-enoyl-[acp] + NADPH + H+ (R04970, EC 1.3.1.10). Catalysed by enoyl-[acyl-carrier protein] reductase I: KBP46_05130.

## Fatty acid biosynthesis, initiation (module M00082, complete in this genome)
1. Acetyl-CoA => Malonyl-CoA. ATP + Acetyl-CoA + HCO3- <=> ADP + Orthophosphate + Malonyl-CoA (R00742, EC 6.4.1.2). Catalysed by acetyl-CoA carboxylase, biotin carboxylase subunit: accC (KBP46_17460); acetyl-CoA carboxylase carboxyl transferase subunit alpha: KBP46_17370; acetyl-CoA carboxylase carboxyl transferase subunit beta: accD (KBP46_14790); acetyl-CoA carboxylase biotin carboxyl carrier protein: accB (KBP46_17465).
2. Malonyl-CoA => Malonyl-[acyl-carrier protein]. Malonyl-CoA + Acyl-carrier protein <=> CoA + Malonyl-[acyl-carrier protein] (R01626, EC 2.3.1.39). Catalysed by [acyl-carrier-protein] S-malonyltransferase: fabD (KBP46_13105).
3. From the substrate of step 1: Acetyl-CoA => Acetyl-[acyl-carrier protein]. Reaction R01624. No gene is listed for this step.
4. Acetyl-[acyl-carrier protein] + Malonyl-[acyl-carrier protein] => Acetoacetyl-[acp]. Reaction R04355 (KBP46_16820, fabF, KBP46_16895), as in step 1 of module M00083.
  Alternative to steps 3-4: Acetyl-CoA + Malonyl-[acyl-carrier protein] => Acetoacetyl-[acp]. Acetyl-CoA + Malonyl-[acyl-carrier protein] <=> Acetoacetyl-[acp] + CoA + CO2 (R10707, EC 2.3.1.180). Catalysed by 3-oxoacyl-[acyl-carrier-protein] synthase III: KBP46_04495, KBP46_06970, KBP46_13285, KBP46_16955, KBP46_21740.

## Further reactions
  (S)-3-Hydroxyhexadecanoyl-CoA <=> 3-Oxopalmitoyl-CoA. (S)-3-Hydroxyhexadecanoyl-CoA + NAD+ <=> 3-Oxopalmitoyl-CoA + NADH + H+ (R04737, EC 1.1.1.35). Catalysed by 3-hydroxyacyl-CoA dehydrogenase: KBP46_04595.
  3-Oxopalmitoyl-CoA <=> Tetradecanoyl-CoA + Acetyl-CoA. Tetradecanoyl-CoA + Acetyl-CoA <=> CoA + 3-Oxopalmitoyl-CoA (R03991, EC 2.3.1.16). Catalysed by acetyl-CoA acyltransferase: KBP46_04600.
  (S)-3-Hydroxytetradecanoyl-CoA <=> 3-Oxotetradecanoyl-CoA. (S)-3-Hydroxytetradecanoyl-CoA + NAD+ <=> 3-Oxotetradecanoyl-CoA + NADH (R04739, EC 1.1.1.35). Catalysed by 3-hydroxyacyl-CoA dehydrogenase: KBP46_04595.
  3-Oxotetradecanoyl-CoA <=> Lauroyl-CoA + Acetyl-CoA. Lauroyl-CoA + Acetyl-CoA <=> CoA + 3-Oxotetradecanoyl-CoA (R03858, EC 2.3.1.16). Catalysed by acetyl-CoA acyltransferase: KBP46_04600.
  (S)-3-Hydroxydodecanoyl-CoA <=> 3-Oxododecanoyl-CoA. (S)-3-Hydroxydodecanoyl-CoA + NAD+ <=> 3-Oxododecanoyl-CoA + NADH + H+ (R04741, EC 1.1.1.35). Catalysed by 3-hydroxyacyl-CoA dehydrogenase: KBP46_04595.
  3-Oxododecanoyl-CoA <=> Decanoyl-CoA + Acetyl-CoA. Decanoyl-CoA + Acetyl-CoA <=> CoA + 3-Oxododecanoyl-CoA (R04742, EC 2.3.1.16). Catalysed by acetyl-CoA acyltransferase: KBP46_04600.
  (S)-Hydroxydecanoyl-CoA <=> 3-Oxodecanoyl-CoA. (S)-Hydroxydecanoyl-CoA + NAD+ <=> 3-Oxodecanoyl-CoA + NADH + H+ (R04743, EC 1.1.1.35). Catalysed by 3-hydroxyacyl-CoA dehydrogenase: KBP46_04595.
  3-Oxodecanoyl-CoA <=> Octanoyl-CoA + Acetyl-CoA. Octanoyl-CoA + Acetyl-CoA <=> CoA + 3-Oxodecanoyl-CoA (R03778, EC 2.3.1.16). Catalysed by acetyl-CoA acyltransferase: KBP46_04600.
  (S)-3-Hydroxyoctanoyl-CoA <=> 3-Oxooctanoyl-CoA. (S)-3-Hydroxyoctanoyl-CoA + NAD+ <=> 3-Oxooctanoyl-CoA + NADH + H+ (R04745, EC 1.1.1.35). Catalysed by 3-hydroxyacyl-CoA dehydrogenase: KBP46_04595.
  3-Oxooctanoyl-CoA <=> Hexanoyl-CoA + Acetyl-CoA. Hexanoyl-CoA + Acetyl-CoA <=> CoA + 3-Oxooctanoyl-CoA (R04747, EC 2.3.1.16). Catalysed by acetyl-CoA acyltransferase: KBP46_04600.
  (S)-Hydroxyhexanoyl-CoA <=> 3-Oxohexanoyl-CoA. (S)-Hydroxyhexanoyl-CoA + NAD+ <=> 3-Oxohexanoyl-CoA + NADH + H+ (R04748, EC 1.1.1.35). Catalysed by 3-hydroxyacyl-CoA dehydrogenase: KBP46_04595.
  3-Oxohexanoyl-CoA <=> Butanoyl-CoA + Acetyl-CoA. Acetyl-CoA + Butanoyl-CoA <=> CoA + 3-Oxohexanoyl-CoA (R01177, EC 2.3.1.16, 2.3.1.9). Catalysed by acetyl-CoA C-acetyltransferase: KBP46_02180, KBP46_04830, KBP46_13800; acetyl-CoA acyltransferase: KBP46_04600.
  (S)-3-Hydroxybutanoyl-CoA <=> Acetoacetyl-CoA. (S)-3-Hydroxybutanoyl-CoA + NAD+ <=> Acetoacetyl-CoA + NADH + H+ (R01975, EC 1.1.1.35). Catalysed by 3-hydroxyacyl-CoA dehydrogenase: KBP46_04595.
  Acetoacetyl-CoA <=> Acetyl-CoA. 2 Acetyl-CoA <=> CoA + Acetoacetyl-CoA (R00238, EC 2.3.1.16, 2.3.1.9). Catalysed by acetyl-CoA C-acetyltransferase: KBP46_02180, KBP46_04830, KBP46_13800; acetyl-CoA acyltransferase: KBP46_04600.
  Hexadecanoic acid => Palmitoyl-CoA. ATP + Hexadecanoic acid + CoA <=> AMP + Palmitoyl-CoA + Diphosphate (R01280, EC 6.2.1.3). Catalysed by long-chain-fatty-acid---CoA ligase: KBP46_07615, KBP46_21415.
  Hexadecanoyl-[acp] => 3-Oxostearoyl-[acp]. Hexadecanoyl-[acp] + Malonyl-[acyl-carrier protein] <=> 3-Oxostearoyl-[acp] + Acyl-carrier protein + CO2 (R07762, EC 2.3.1.179, 2.3.1.41). Catalysed by 3-oxoacyl-[acyl-carrier-protein] synthase I: KBP46_16820; 3-oxoacyl-[acyl-carrier-protein] synthase II: fabF, KBP46_16895.
  3-Oxostearoyl-[acp] => (3R)-3-Hydroxyoctadecanoyl-[acyl-carrier protein]. 3-Oxostearoyl-[acp] + NADPH + H+ <=> (3R)-3-Hydroxyoctadecanoyl-[acyl-carrier protein] + NADP+ (R07763, EC 1.1.1.100). Catalysed by 3-oxoacyl-[acyl-carrier protein] reductase: KBP46_05920, fabG, KBP46_23255, KBP46_23260.
  (3R)-3-Hydroxyoctadecanoyl-[acyl-carrier protein] => (2E)-Octadecenoyl-[acp]. (3R)-3-Hydroxyoctadecanoyl-[acyl-carrier protein] <=> (2E)-Octadecenoyl-[acp] + H2O (R07764, EC 2.3.1.-, 4.2.1.-). Catalysed by 3-hydroxyacyl-[acyl-carrier-protein] dehydratase: KBP46_16865.
  (2E)-Octadecenoyl-[acp] => Octadecanoyl-[acyl-carrier protein]. (2E)-Octadecenoyl-[acp] + NADH + H+ <=> Octadecanoyl-[acyl-carrier protein] + NAD+ (R07765, EC 1.3.1.9). Catalysed by enoyl-[acyl-carrier protein] reductase I: KBP46_05130; enoyl-[acyl-carrier protein] reductase II: KBP46_08355.
  Links Octadecanoyl-[acyl-carrier protein] and Oleoyl-[acyl-carrier protein]. Octadecanoyl-[acyl-carrier protein] + 2 Reduced ferredoxin + Oxygen + 2 H+ <=> Oleoyl-[acyl-carrier protein] + 2 Oxidized ferredoxin + 2 H2O (R03370, EC 1.14.19.2). Catalysed by acyl-[acyl-carrier protein] desaturase: KBP46_05055.

## Modules complete in this genome
  beta-Oxidation, acyl-CoA synthesis (M00086)
  Fatty acid biosynthesis, initiation (M00082)
  Fatty acid biosynthesis, elongation (M00083)
